A KEGG organism pathway
Organism: Burkholderia thailandensis E264 (Prokaryotes > Bacteria > Betaproteobacteria > Burkholderia)
Genes are placed on KEGG's reference pathway by orthology. The organism may not use every step.

[Reaction sequence 1]
Step 1: Pyruvate + Thiamin diphosphate => 2-(alpha-Hydroxyethyl)thiamine diphosphate. Pyruvate + Thiamin diphosphate <=> 2-(alpha-Hydroxyethyl)thiamine diphosphate + CO2 (R00014, EC 1.2.4.1). Catalysed by pyruvate dehydrogenase E1 component subunit alpha: BTH_II0928; pyruvate dehydrogenase E1 component subunit beta: BTH_II0929; pyruvate dehydrogenase E1 component: BTH_I1864, BTH_II0670.
Step 2: 2-(alpha-Hydroxyethyl)thiamine diphosphate + Enzyme N6-(lipoyl)lysine <=> [Dihydrolipoyllysine-residue acetyltransferase] S-acetyldihydrolipoyllysine + Thiamin diphosphate (R03270, EC 1.2.4.1). Catalysed by pyruvate dehydrogenase E1 component subunit alpha: BTH_II0928; pyruvate dehydrogenase E1 component subunit beta: BTH_II0929; pyruvate dehydrogenase E1 component: BTH_I1864, BTH_II0670.
Step 3: [Dihydrolipoyllysine-residue acetyltransferase] S-acetyldihydrolipoyllysine <=> Acetyl-CoA + Enzyme N6-(dihydrolipoyl)lysine. Acetyl-CoA + Enzyme N6-(dihydrolipoyl)lysine <=> CoA + [Dihydrolipoyllysine-residue acetyltransferase] S-acetyldihydrolipoyllysine (R02569, EC 2.3.1.12). Catalysed by pyruvate dehydrogenase E2 component (dihydrolipoyllysine-residue acetyltransferase): aceF (BTH_I1865), BTH_II0930.
Alternative to steps 1-3: Pyruvate => Acetyl-CoA. Pyruvate + CoA + NAD+ <=> Acetyl-CoA + CO2 + NADH + H+ (R00209, EC 1.2.1.104). Catalysed by pyruvate dehydrogenase E1 component subunit alpha: BTH_II0928; pyruvate dehydrogenase E1 component subunit beta: BTH_II0929; pyruvate dehydrogenase E1 component: BTH_I1864, BTH_II0670; dihydrolipoyl dehydrogenase: BTH_I1866, lpdA-1 (BTH_I2554), lpdA-2 (BTH_II2301); pyruvate dehydrogenase E2 component (dihydrolipoyllysine-residue acetyltransferase): aceF, BTH_II0930.
Step 4: Enzyme N6-(dihydrolipoyl)lysine <=> Enzyme N6-(lipoyl)lysine. Enzyme N6-(dihydrolipoyl)lysine + NAD+ <=> Enzyme N6-(lipoyl)lysine + NADH + H+ (R07618, EC 1.8.1.4). Catalysed by dihydrolipoyl dehydrogenase: BTH_I1866, lpdA-1, lpdA-2.

[Reaction sequence 2]
Step 1: Acetyl-CoA <=> Acetyl phosphate. Acetyl-CoA + Orthophosphate <=> CoA + Acetyl phosphate (R00230, EC 2.3.1.8). Catalysed by phosphate acetyltransferase: BTH_II0417.
Step 2: Acetyl phosphate <=> Acetate. ATP + Acetate <=> ADP + Acetyl phosphate (R00315, EC 2.7.2.1). Catalysed by acetate kinase: ackA (BTH_II0416).

[Reaction sequence 3]
Step 1: Phosphoenolpyruvate + CO2 => Oxaloacetate. Orthophosphate + Oxaloacetate <=> H2O + Phosphoenolpyruvate + CO2 (R00345, EC 4.1.1.31). Catalysed by phosphoenolpyruvate carboxylase: ppc (BTH_I0871).
Step 2: Oxaloacetate <=> (S)-Malate. (S)-Malate + NAD+ <=> Oxaloacetate + NADH + H+ (R00342, EC 1.1.1.37). Catalysed by malate dehydrogenase: BTH_II0658, BTH_II1617.

[Further reactions]
(S)-Malate <=> Pyruvate + CO2. (S)-Malate + NADP+ <=> Pyruvate + CO2 + NADPH + H+ (R00216, EC 1.1.1.40). Catalysed by malate dehydrogenase (oxaloacetate-decarboxylating)(NADP+): BTH_I1189, BTH_I3110.
Pyruvate <=> Phosphoenolpyruvate. ATP + Pyruvate + H2O <=> AMP + Phosphoenolpyruvate + Orthophosphate (R00199, EC 2.7.9.2). Catalysed by pyruvate, water dikinase: ppsA (BTH_I2046).
Phosphoenolpyruvate => Pyruvate. ATP + Pyruvate <=> ADP + Phosphoenolpyruvate (R00200, EC 2.7.1.40). Catalysed by pyruvate kinase: pyk-1 (BTH_I0664), pyk-2 (BTH_II0202).
Acetyl phosphate => Acetate. Acetyl phosphate + H2O <=> Acetate + Orthophosphate (R00317, EC 3.6.1.7). Catalysed by acylphosphatase: BTH_II2240.
Acetate <=> Acetyl adenylate. ATP + Acetate <=> Diphosphate + Acetyl adenylate (R00316, EC 6.2.1.1). Catalysed by acetyl-CoA synthetase: BTH_I2753, BTH_II0927, BTH_II1802, acsA (BTH_II2017).
Acetyl adenylate <=> Acetyl-CoA. Acetyl adenylate + CoA <=> AMP + Acetyl-CoA (R00236, EC 6.2.1.1). Catalysed by acetyl-CoA synthetase: BTH_I2753, BTH_II0927, BTH_II1802, acsA.
Acetyl-CoA => Acetoacetyl-CoA. 2 Acetyl-CoA <=> CoA + Acetoacetyl-CoA (R00238, EC 2.3.1.9). Catalysed by acetyl-CoA C-acetyltransferase: BTH_I0061, BTH_I0344, BTH_I2256, BTH_I2261.
Acetyl-CoA => (S)-Malate. (S)-Malate + CoA <=> Acetyl-CoA + H2O + Glyoxylate (R00472, EC 2.3.3.9). Catalysed by malate synthase: aceB (BTH_I1994), glcB (BTH_II2061).
Acetate <=> Acetyl-CoA. Succinyl-CoA + Acetate <=> Acetyl-CoA + Succinate (R10343, EC 2.8.3.18). Catalysed by succinyl-CoA:acetate CoA-transferase: BTH_II1903.
Acetyl-CoA => Malonyl-CoA. ATP + Acetyl-CoA + HCO3- <=> ADP + Orthophosphate + Malonyl-CoA (R00742, EC 6.4.1.2). Catalysed by acetyl-CoA carboxylase, biotin carboxylase subunit: accC (BTH_I1162); acetyl-CoA carboxylase carboxyl transferase subunit alpha: accA-1 (BTH_I1943), accA-2 (BTH_II1679); acetyl-CoA carboxylase carboxyl transferase subunit beta: accD (BTH_II0682); acetyl-CoA carboxylase biotin carboxyl carrier protein: accB (BTH_I1163).
Acetyl-CoA => alpha-Isopropylmalate. alpha-Isopropylmalate + CoA <=> Acetyl-CoA + 3-Methyl-2-oxobutanoic acid + H2O (R01213, EC 2.3.3.13). Catalysed by 2-isopropylmalate synthase: leuA-1 (BTH_I0459), leuA-2 (BTH_I1050).
(R)-Lactate => Pyruvate. (R)-Lactate + 2 Ferricytochrome c <=> Pyruvate + 2 Ferrocytochrome c + 2 H+ (R00197, EC 1.1.2.4). Catalysed by D-lactate dehydrogenase (cytochrome): BTH_I1292.
(R)-Lactate <=> Pyruvate. (R)-Lactate + NAD+ <=> Pyruvate + NADH + H+ (R00704, EC 1.1.1.28). Catalysed by D-lactate dehydrogenase: BTH_I1402.
Phosphoenolpyruvate => Pyruvate. Nucleoside triphosphate + Pyruvate <=> NDP + Phosphoenolpyruvate (R02320, EC 2.7.1.40). Catalysed by pyruvate kinase: pyk-1, pyk-2.
Oxaloacetate <=> Phosphoenolpyruvate. GTP + Oxaloacetate <=> GDP + Phosphoenolpyruvate + CO2 (R00431, EC 4.1.1.32). Catalysed by phosphoenolpyruvate carboxykinase (GTP): BTH_I2808.
Oxaloacetate <=> Phosphoenolpyruvate. ITP + Oxaloacetate <=> IDP + Phosphoenolpyruvate + CO2 (R00726, EC 4.1.1.32). Catalysed by phosphoenolpyruvate carboxykinase (GTP): BTH_I2808.
(S)-Malate <=> Fumarate. (S)-Malate <=> Fumarate + H2O (R01082, EC 4.2.1.2). Catalysed by fumarate hydratase, class I: BTH_II2020; fumarate hydratase, class II: BTH_I1685.
(S)-Lactate => Pyruvate. (S)-Lactate + 2 Ferricytochrome c <=> Pyruvate + 2 Ferrocytochrome c + 2 H+ (R00196, EC 1.1.2.3). Catalysed by L-lactate dehydrogenase (cytochrome): BTH_II0240, BTH_II0813.
Ethanol <=> Acetaldehyde. Ethanol + NADP+ <=> Acetaldehyde + NADPH + H+ (R00746, EC 1.1.1.2). Catalysed by alcohol dehydrogenase (NADP+): BTH_I0152.
Acetaldehyde <=> Acetyl-CoA. Acetaldehyde + CoA + NAD+ <=> Acetyl-CoA + NADH + H+ (R00228, EC 1.2.1.10). Catalysed by acetaldehyde dehydrogenase: mhpF (BTH_II0569).
Acetaldehyde <=> Acetate. Acetaldehyde + NAD+ + H2O <=> Acetate + NADH + H+ (R00710, EC 1.2.1.3). Catalysed by aldehyde dehydrogenase (NAD+): BTH_I0877, BTH_I2271.
Acetaldehyde <=> Acetate. Acetaldehyde + NADP+ + H2O <=> Acetate + NADPH + H+ (R00711, EC 1.2.1.-). Catalysed by aldehyde dehydrogenase: BTH_I3247.
Ethanol <=> Acetaldehyde. Ethanol + NAD+ <=> Acetaldehyde + NADH + H+ (R00754, EC 1.1.1.1). Catalysed by S-(hydroxymethyl)glutathione dehydrogenase / alcohol dehydrogenase: BTH_I0686; alcohol dehydrogenase, propanol-preferring: BTH_II0428, BTH_II0459; alcohol dehydrogenase: BTH_I2335.
(R)-S-Lactoylglutathione => (R)-Lactate. (R)-S-Lactoylglutathione + H2O <=> Glutathione + (R)-Lactate (R01736, EC 3.1.2.6). Catalysed by hydroxyacylglutathione hydrolase: BTH_I2788, BTH_I3151.
(R)-Lactaldehyde <=> Methylglyoxal. (R)-Lactaldehyde + NAD+ <=> Methylglyoxal + NADH + H+ (R02527, EC 1.1.1.79). Catalysed by glyoxylate/hydroxypyruvate reductase: BTH_I0314.
(R)-S-Lactoylglutathione <=> Methylglyoxal. (R)-S-Lactoylglutathione <=> Glutathione + Methylglyoxal (R02530, EC 4.4.1.5). Catalysed by lactoylglutathione lyase: gloA (BTH_I0580).

[Other genes on the map]
BTH_I1700: glyoxylate reductase [K00090; EC 1.1.1.79, 1.1.1.81, 1.1.1.215]
tkrA (BTH_I2298): 2-ketogluconate reductase [K00090; EC 1.1.1.79, 1.1.1.81, 1.1.1.215]

[Compounds on the reference map, across all species]
Pyruvate; Acetyl-CoA; Acetate; Oxaloacetate; Succinate; Formate; Thiamin diphosphate; Phosphoenolpyruvate; Malonyl-CoA; Acetaldehyde; Fumarate; (S)-Malate; (S)-Lactate; Acetyl phosphate; (R)-Lactate; Acetoacetyl-CoA; (S)-Lactaldehyde; Ethanol; Methylglyoxal; (R)-Lactaldehyde; (R)-2-Hydroxybutane-1,2,4-tricarboxylate; (R)-2-Ethylmalate; alpha-Isopropylmalate; Acetylenedicarboxylate; (R)-S-Lactoylglutathione; 2-Hydroxyethylenedicarboxylate; 2-(alpha-Hydroxyethyl)thiamine diphosphate; Acetyl adenylate; 2-Propylmalate; Enzyme N6-(lipoyl)lysine; Enzyme N6-(dihydrolipoyl)lysine; [Dihydrolipoyllysine-residue acetyltransferase] S-acetyldihydrolipoyllysine

Name of this pathway: Pyruvate metabolism - Burkholderia thailandensis E264
KEGG pathway bte00620
Class: Metabolism > Carbohydrate metabolism

[Modules complete in this genome]
Phosphate acetyltransferase-acetate kinase pathway, acetyl-CoA => acetate (M00579)
CAM (Crassulacean acid metabolism), dark (M00168)
Pyruvate oxidation, pyruvate => acetyl-CoA (M00307)

[Related pathways]
Glycolysis / Gluconeogenesis; Citrate cycle (TCA cycle); Fatty acid biosynthesis; Alanine, aspartate and glutamate metabolism; Glycine, serine and threonine metabolism; Valine, leucine and isoleucine biosynthesis; Lysine biosynthesis; Glyoxylate and dicarboxylate metabolism; Propanoate metabolism; Butanoate metabolism; Nicotinate and nicotinamide metabolism
